Pentose phosphate pathway - Deinococcus sp. D7000
KEGG pathway deid00030
Organism: Deinococcus sp. D7000 (Prokaryotes > Bacteria > Deinococcota > Deinococcus)
Projected from a reference pathway through KEGG orthologs, so not all of it need apply to this organism.
Only part of this genome's gene assignments is listed here.
Class: Metabolism > Carbohydrate metabolism

The pentose phosphate pathway is a process of glucose turnover that produces NADPH as reducing equivalents and pentoses as essential parts of nucleotides. There are two different phases in the pathway. One is irreversible oxidative phase in which glucose-6P is converted to ribulose-5P by oxidative decarboxylation, and NADPH is generated. The other is reversible non-oxidative phase in which phosphorylated sugars are interconverted to generate xylulose-5P, ribulose-5P, and ribose-5P. Phosphoribosyl pyrophosphate (PRPP) formed from ribose-5P is an activated compound used in the biosynthesis of histidine and purine/pyrimidine nucleotides. This pathway map also shows the Entner-Doudoroff pathway where 6-P-gluconate is dehydrated and then cleaved into pyruvate and glyceraldehyde-3P.

## Pentose phosphate pathway (Pentose phosphate cycle) (module M00004, complete in this genome)
(1) beta-D-Glucose 6-phosphate => D-Glucono-1,5-lactone 6-phosphate. beta-D-Glucose 6-phosphate + NADP+ <=> D-Glucono-1,5-lactone 6-phosphate + NADPH + H+ (R02736, EC 1.1.1.363, 1.1.1.49). Catalysed by glucose-6-phosphate 1-dehydrogenase: HLB42_07470. Alternatively: beta-D-Glucose 6-phosphate + NAD+ <=> D-Glucono-1,5-lactone 6-phosphate + NADH + H+ (R10907, EC 1.1.1.363). Catalysed by glucose-6-phosphate 1-dehydrogenase: HLB42_07470.
(2) D-Glucono-1,5-lactone 6-phosphate => 6-Phospho-D-gluconate. D-Glucono-1,5-lactone 6-phosphate + H2O <=> 6-Phospho-D-gluconate (R02035, EC 3.1.1.31). Catalysed by 6-phosphogluconolactonase: pgl (HLB42_07460).
(3) 6-Phospho-D-gluconate => D-Ribulose 5-phosphate. 6-Phospho-D-gluconate + NADP+ <=> D-Ribulose 5-phosphate + CO2 + NADPH + H+ (R01528, EC 1.1.1.44). Catalysed by 6-phosphogluconate dehydrogenase: gnd (HLB42_07475), gnd (HLB42_07605). Alternatively: 6-Phospho-D-gluconate + NAD+ <=> D-Ribulose 5-phosphate + CO2 + NADH + H+ (R10221, EC 1.1.1.343). Catalysed by 6-phosphogluconate dehydrogenase: gnd.
(4) D-Ribulose 5-phosphate <=> D-Xylulose 5-phosphate (R01529, EC 5.1.3.1). Catalysed by ribulose-phosphate 3-epimerase: rpe (HLB42_08745).
(5) From the product of step 3: D-Ribulose 5-phosphate <=> D-Ribose 5-phosphate. D-Ribose 5-phosphate <=> D-Ribulose 5-phosphate (R01056, EC 5.3.1.6). Catalysed by ribose 5-phosphate isomerase A: rpiA (HLB42_15195).
(6) D-Ribose 5-phosphate + D-Xylulose 5-phosphate <=> Sedoheptulose 7-phosphate + D-Glyceraldehyde 3-phosphate. Sedoheptulose 7-phosphate + D-Glyceraldehyde 3-phosphate <=> D-Ribose 5-phosphate + D-Xylulose 5-phosphate (R01641, EC 2.2.1.1). Catalysed by transketolase: tkt (HLB42_02040).
(7) Sedoheptulose 7-phosphate + D-Glyceraldehyde 3-phosphate <=> D-Erythrose 4-phosphate + D-Fructose 6-phosphate (R08575, EC 2.2.1.2). Catalysed by transaldolase: tal (HLB42_01930).
(8) D-Erythrose 4-phosphate + D-Xylulose 5-phosphate <=> D-Fructose 6-phosphate + D-Glyceraldehyde 3-phosphate. D-Fructose 6-phosphate + D-Glyceraldehyde 3-phosphate <=> D-Erythrose 4-phosphate + D-Xylulose 5-phosphate (R01067, EC 2.2.1.1). Catalysed by transketolase: tkt.
(9) D-Fructose 6-phosphate <=> alpha-D-Glucose 6-phosphate. alpha-D-Glucose 6-phosphate <=> D-Fructose 6-phosphate (R13199, EC 5.3.1.9). Catalysed by glucose-6-phosphate isomerase: pgi (HLB42_13285).
(10) alpha-D-Glucose 6-phosphate <=> beta-D-Glucose 6-phosphate (R02739, EC 5.3.1.9). Catalysed by glucose-6-phosphate isomerase: pgi.

## Formaldehyde assimilation, ribulose monophosphate pathway (module M00345, partly present)
(1) D-Ribulose 5-phosphate + Formaldehyde <=> D-arabino-Hex-3-ulose 6-phosphate. Reaction R05338.
(2) D-arabino-Hex-3-ulose 6-phosphate <=> D-Fructose 6-phosphate. Reaction R05339.
(3) D-Fructose 6-phosphate => D-Fructose 1,6-bisphosphate. ATP + D-Fructose 6-phosphate <=> ADP + D-Fructose 1,6-bisphosphate (R00756, EC 2.7.1.11). Catalysed by 6-phosphofructokinase 1: pfkA (HLB42_11280).
(4) D-Fructose 1,6-bisphosphate <=> D-Glyceraldehyde 3-phosphate. D-Fructose 1,6-bisphosphate <=> Glycerone phosphate + D-Glyceraldehyde 3-phosphate (R01068, EC 4.1.2.13). Catalysed by fructose-bisphosphate aldolase, class II: fba (HLB42_12865).

## Further reactions
D-Ribose 5-phosphate <=> 5-Phospho-alpha-D-ribose 1-diphosphate. ATP + D-Ribose 5-phosphate <=> AMP + 5-Phospho-alpha-D-ribose 1-diphosphate (R01049, EC 2.7.6.1). Catalysed by ribose-phosphate pyrophosphokinase: HLB42_03345.
D-Fructose 1,6-bisphosphate => D-Fructose 6-phosphate. D-Fructose 1,6-bisphosphate + H2O <=> D-Fructose 6-phosphate + Orthophosphate (R00762, EC 3.1.3.11). Catalysed by fructose-1,6-bisphosphatase II: glpX (HLB42_07635).
alpha-D-Glucose 6-phosphate <=> beta-D-Fructose 6-phosphate (R02740, EC 5.3.1.9). Catalysed by glucose-6-phosphate isomerase: pgi.
D-Gluconic acid => 6-Phospho-D-gluconate. ATP + D-Gluconic acid <=> ADP + 6-Phospho-D-gluconate (R01737, EC 2.7.1.12). Catalysed by gluconokinase: HLB42_03570.
D-Glycerate => 2-Phospho-D-glycerate. D-Glycerate + ATP <=> 2-Phospho-D-glycerate + ADP (R08572, EC 2.7.1.165). Catalysed by glycerate 2-kinase: HLB42_15695.
D-Glucono-1,5-lactone => D-Gluconic acid. D-Glucono-1,5-lactone + H2O <=> D-Gluconic acid (R01519, EC 3.1.1.17). Catalysed by gluconolactonase: HLB42_18770.
D-Ribose <=> D-Ribose 5-phosphate. ATP + D-Ribose <=> ADP + D-Ribose 5-phosphate (R01051, EC 2.7.1.15). Catalysed by ribokinase: HLB42_08045, HLB42_10245.
alpha-D-Ribose 1-phosphate <=> D-Ribose 5-phosphate (R01057, EC 5.4.2.2, 5.4.2.7). Catalysed by phosphoglucomutase: HLB42_09130; phosphopentomutase: HLB42_01365.
2-Deoxy-D-ribose 1-phosphate <=> 2-Deoxy-D-ribose 5-phosphate (R02749, EC 5.4.2.7). Catalysed by phosphopentomutase: HLB42_01365.
2-Deoxy-D-ribose 5-phosphate <=> D-Glyceraldehyde 3-phosphate. 2-Deoxy-D-ribose 5-phosphate <=> D-Glyceraldehyde 3-phosphate + Acetaldehyde (R01066, EC 4.1.2.4). Catalysed by deoxyribose-phosphate aldolase: deoC (HLB42_01735).
Deoxyribose <=> 2-Deoxy-D-ribose 5-phosphate. 2-Deoxy-D-ribose 5-phosphate + ADP <=> Deoxyribose + ATP (R02750, EC 2.7.1.15). Catalysed by ribokinase: HLB42_08045, HLB42_10245.

## Modules complete in this genome
Pentose phosphate pathway (Pentose phosphate cycle) (M00004)
PRPP biosynthesis, ribose-5P => PRPP (M00005)
Pentose phosphate pathway, oxidative phase, glucose-6P => ribulose-5P (M00006)
Pentose phosphate pathway, non-oxidative phase, fructose-6P => ribose-5P (M00007)
